# Cardiolipin Biosynthesis CL(10:0/i-14:0/i-17:0/i-21:0) (SMP0181324, PW183016)

Organism: Homo sapiens
Category: Metabolite Pathway / Metabolic

## Reactions among these elements
1. Dihydroxyacetone phosphate + NADH => Glycerol 3-phosphate + NAD; enzyme: Glycerol-3-phosphate dehydrogenase [NAD(+)], cytoplasmic (GPD1)
2. Decanoyl-CoA + Glycerol 3-phosphate => Coenzyme A + LysoPA(10:0/0:0); enzyme: Glycerol-3-phosphate acyltransferase (GPAM), glycerol-3-phosphate acyltransferase
3. LysoPA(10:0/0:0) + Isotetradecanoyl-CoA => Coenzyme A + PA(10:0/i-14:0); enzyme: 1-Acyl-sn-glycerol-3-phosphate acyltransferase epsilon

## Proteins
Glycerol-3-phosphate dehydrogenase [NAD(+)], cytoplasmic (GPD1, P21695); 1-Acyl-sn-glycerol-3-phosphate acyltransferase epsilon (AGPAT5, Q9NUQ2); Phosphatidate cytidylyltransferase 2 (CDS2, O95674); CDP-diacylglycerol--glycerol-3-phosphate 3-phosphatidyltransferase, mitochondrial (PGS1, Q32NB8); Phosphatidylglycerophosphatase and protein-tyrosine phosphatase 1 (PTPMT1, Q8WUK0); Cardiolipin synthase (CRLS1, Q9UJA2); Glycerol-3-phosphate acyltransferase

## Genes in the diagram
GPAM

## Metabolites
CDP-DG(i-17:0/i-21:0); Coenzyme A; Cytidine monophosphate; Cytidine triphosphate; Decanoyl-CoA; Dihydroxyacetone phosphate; Glycerol 3-phosphate; Hydrogen Ion; Isotetradecanoyl-CoA; LysoPA(10:0/0:0); NAD; NADH; PA(10:0/i-14:0); PG(16:0/16:0); Phosphate; Pyrophosphate; Water

## Description
Cardiolipin (CL) is an important component of the inner mitochondrial membrane where it constitutes about 20% of the total lipid composition. It is essential for the optimal function of numerous enzymes that are involved in mitochondrial energy metabolism (Wikipedia). Cardiolipin biosynthesis occurs mainly in the mitochondria, but there also exists an alternative synthesis route for CDP-diacylglycerol that takes place in the endoplasmic reticulum. This second route may supplement this pathway. All membrane-localized enzymes are coloured dark green in the image. First, dihydroxyacetone phosphate (or glycerone phosphate) from glycolysis is used by the cytosolic enzyme glycerol-3-phosphate dehydrogenase [NAD(+)] to synthesize sn-glycerol 3-phosphate. Second, the mitochondrial outer membrane enzyme glycerol-3-phosphate acyltransferase esterifies an acyl-group to the sn-1 position of sn-glycerol 3-phosphate to form 1-acyl-sn-glycerol 3-phosphate (lysophosphatidic acid or LPA). Third, the enzyme 1-acyl-sn-glycerol-3-phosphate acyltransferase converts LPA into phosphatidic acid (PA or 1,2-diacyl-sn-glycerol 3-phosphate) by esterifying an acyl-group to the sn-2 position of the glycerol backbone. PA is then transferred to the inner mitochondrial membrane to continue cardiolipin synthesis. Fourth, magnesium-dependent phosphatidate cytidylyltransferase catalyzes the conversion of PA into CDP-diacylglycerol. Fifth, CDP-diacylglycerol--glycerol-3-phosphate 3-phosphatidyltransferase synthesizes phosphatidylglycerophosphate (PGP). Sixth, phosphatidylglycerophosphatase and protein-tyrosine phosphatase dephosphorylates PGP to form phosphatidylglycerol (PG). Last, cardiolipin synthase catalyzes the synthesis of cardiolipin by transferring a phosphatidyl group from a second CDP-diacylglycerol to PG. It requires a divalent metal cation cofactor.

## References
PMID 16678169, PMID 21173190, PMID 22409430, PMID 18238778, PMID 16460752, PMID 24549054, PMID 7772607, PMID 14702039, PMID 17974005